gondoate biosynthesis (anaerobic) in an organism or community that the file does not name
Subsystem of bin_176 (David-Lee86/min-com-choc), a genome-scale metabolic model of an organism or community that the file does not name. It holds 4 reactions and 8 genes.

1. RXN-16629
   an oleoyl-[acp] + a malonyl-[acp] + H+ → an (11Z)-3-oxo-icos-11-enoyl-[acp] + a soluble [acyl-carrier protein] + CO2  (cytosol)
   Genes: bin_176_contig2_43400_44674_+

2. RXN-16630
   an (11Z)-3-oxo-icos-11-enoyl-[acp] + NADPH + H+ → a (3R,11Z)-3-hydroxy-icos-11-enoyl-[acp] + NADP+  (cytosol)
   Genes: (bin_176_contig5_63858_64154_+) or (bin_176_contig1_1_171_+) or (bin_176_contig2_42654_43382_+)

3. RXN-16631
   a (3R,11Z)-3-hydroxy-icos-11-enoyl-[acp] → a (2E,11Z)-icosa-2,11-dienoyl-[acp] + H2O  (cytosol)
   Genes: (bin_176_contig2_38441_38884_+) or (bin_176_contig2_45249_45680_+)

4. RXN-16632
   a (2E,11Z)-icosa-2,11-dienoyl-[acp] + NADH + H+ → a gondoyl-[acp] + NAD+  (cytosol)
   Genes: (bin_176_contig2_40726_41031_+) or (bin_176_contig2_41003_41692_+)

Genes: bin_176_contig2_43400_44674_+, bin_176_contig5_63858_64154_+, bin_176_contig1_1_171_+, bin_176_contig2_42654_43382_+, bin_176_contig2_40726_41031_+, bin_176_contig2_41003_41692_+, bin_176_contig2_38441_38884_+, bin_176_contig2_45249_45680_+